Coenzymes and prosthetic groups in Bacillus cereus ATCC 14579
Subsystem of EMBL GEMs Bacillus cereus ATCC 14579, a genome-scale metabolic model of Bacillus cereus ATCC 14579. It holds 5 reactions and 6 genes.
The model file names no subsystems; reactions are grouped by the subsystem or pathway that their identifiers have in BiGG, VMH, KEGG or MetaCyc, so a group may be only a fragment of its pathway.

1. 4 amino 5 hydroxymethyl 2 methylpyrimidine synthetase
   5-amino-1-(5-phospho-D-ribosyl)imidazole + H2O -> 4-Amino-5-hydroxymethyl-2-methylpyrimidine + Glycolaldehyde + 0.5 O2 + Phosphate  (cytosol)
   Genes: NP_834890.1

2. Biotin synthase, EC 2.8.1.6
   Dethiobiotin + 2 Sulfur -> Biotin + H+ + Hydrogen sulfide  (cytosol)
   Genes: NP_833832.1

3. Uroporphyrinogen methyltransferase, EC 2.1.1.107
   2 S-Adenosyl-L-methionine + Uroporphyrinogen III -> 2 S-Adenosyl-L-homocysteine + 2 H+ + Dihydrosirohydrochlorin  (cytosol)
   Genes: NP_831206.1 or NP_831900.1

4. Sirohydrochlorin dehydrogenase  NAD, EC 1.3.1.76
   Nicotinamide adenine dinucleotide + Dihydrosirohydrochlorin -> H+ + Nicotinamide adenine dinucleotide - reduced + Sirohydrochlorin  (cytosol)
   Genes: NP_831208.1

5. Sirohydrochlorin ferrochetalase, EC 4.99.1.4
   Fe2+ + Sirohydrochlorin -> 2 H+ + Siroheme  (cytosol)
   Genes: NP_831207.1